One subsystem of E3M18 (sirno/niche_expansion_data), a genome-scale metabolic model of an organism or community that the file does not name: 98 reactions and 82 genes.
The model file names no subsystems; reactions are grouped by the subsystem or pathway that their identifiers have in BiGG, VMH, KEGG or MetaCyc, so a group may be only a fragment of its pathway.

1. 2hh24dd hydratase
   H2O + 2-Hydroxyhepta-2-4-dienedioate → 2,4-Dihydroxyhept-2-enedioate  (cytosol)

2. 2,4-dihydroxyhept-2-ene-1,7-dioic acid aldolase, EC 4.1.2.52
   2,4-Dihydroxyhept-2-enedioate → Pyruvate + Succinic semialdehyde  (cytosol)
   Genes: SEED_fig_6666666_289143_peg_4110 or SEED_fig_6666666_289143_peg_4646 or (SEED_fig_6666666_289143_peg_4110 and SEED_fig_6666666_289143_peg_4646)

3. 2-dehydro-3-deoxy-6-phosphogalactonate aldolase, EC 4.1.2.55
   2-Dehydro-3-deoxy-D-galactonate 6-phosphate ⇌ Glyceraldehyde 3-phosphate + Pyruvate  (cytosol)

4. Tagatose-bisphosphate aldolase, EC 4.1.2.40
   D-Tagatose 1,6-biphosphate ⇌ Dihydroxyacetone phosphate + Glyceraldehyde 3-phosphate  (cytosol)

5. Alkaline phosphatase, EC 3.1.3.2
   Dihydroxyacetone phosphate + H2O → Dihydroxyacetone + Phosphate  (cytosol)
   Genes: SEED_fig_6666666_289143_peg_870

6. L-fuculose 1-phosphate aldolase, EC 4.1.2.17
   L-Fuculose 1-phosphate ⇌ Dihydroxyacetone phosphate + L-Lactaldehyde  (cytosol)

7. Glycerol-3-phosphate dehydrogenase (NADP), EC 1.1.1.94
   Glycerol 3-phosphate + Nicotinamide adenine dinucleotide phosphate ⇌ Dihydroxyacetone phosphate + H+ + Nicotinamide adenine dinucleotide phosphate - reduced  (cytosol)
   Genes: SEED_fig_6666666_289143_peg_507

8. Rhamnulose-1-phosphate aldolase, EC 4.1.2.19
   L-Rhamnulose 1-phosphate ⇌ Dihydroxyacetone phosphate + L-Lactaldehyde  (cytosol)

9. Lactaldehyde dehydrogenase, EC 1.2.1.22
   H2O + L-Lactaldehyde + Nicotinamide adenine dinucleotide → 2 H+ + L-Lactate + Nicotinamide adenine dinucleotide - reduced  (cytosol)
   Genes: SEED_fig_6666666_289143_peg_350

10. Lacaldehyde reductase (S-propane-1,2-diol forming), EC 1.1.1.77
   H+ + L-Lactaldehyde + Nicotinamide adenine dinucleotide - reduced ⇌ (S)-Propane-1,2-diol + Nicotinamide adenine dinucleotide  (cytosol)
   Genes: SEED_fig_6666666_289143_peg_1611 or SEED_fig_6666666_289143_peg_2740

11. 5-dehydro-D-gluconate reductase, EC 1.1.1.69
   5-Dehydro-D-gluconate + H+ + Nicotinamide adenine dinucleotide phosphate - reduced ⇌ D-Gluconate + Nicotinamide adenine dinucleotide phosphate  (cytosol)
   Genes: SEED_fig_6666666_289143_peg_1952

12. Gluconokinase, EC 2.7.1.12
   ATP + D-Gluconate → 6-Phospho-D-gluconate + ADP + H+  (cytosol)
   Genes: SEED_fig_6666666_289143_peg_3057

13. Arabinose-5-phosphate isomerase, EC 5.3.1.13
   D-Ribulose 5-phosphate ⇌ D-Arabinose 5-phosphate  (cytosol)
   Genes: SEED_fig_6666666_289143_peg_2198

14. N-acetylmuramate 6-phosphate hydrolase, EC 4.2.1.126
   N-acetylmuramate 6-phosphate + H2O → N-Acetyl-D-glucosamine 6-phosphate + D-Lactate  (cytosol)
   Genes: SEED_fig_6666666_289143_peg_2937

15. N-acetylglucosamine-6-phosphate deacetylase, EC 3.5.1.25
   N-Acetyl-D-glucosamine 6-phosphate + H2O → Acetate + D-Glucosamine 6-phosphate  (cytosol)
   Genes: SEED_fig_6666666_289143_peg_3980

16. Glucosamine-6-phosphate deaminase, EC 3.5.99.6
   D-Glucosamine 6-phosphate + H2O → D-Fructose 6-phosphate + Ammonium  (cytosol)
   Genes: SEED_fig_6666666_289143_peg_4735

17. D-fructose 6-phosphate phosphatase
   D-Fructose 6-phosphate + H2O → D-Fructose + Phosphate  (cytosol)
   Genes: SEED_fig_6666666_289143_peg_3129

18. Hexokinase (D-fructose:ATP), EC 2.7.1.4
   ATP + D-Fructose → ADP + D-Fructose 6-phosphate + H+  (cytosol)
   Genes: SEED_fig_6666666_289143_peg_2496 or SEED_fig_6666666_289143_peg_525

19. Mannose-6-phosphate isomerase, EC 5.3.1.8
   D-Mannose 6-phosphate ⇌ D-Fructose 6-phosphate  (cytosol)
   Genes: SEED_fig_6666666_289143_peg_3194

20. Xylose isomerase, EC 5.3.1.5
   D-Glucose ⇌ D-Fructose  (cytosol)
   Genes: SEED_fig_6666666_289143_peg_1644

21. N-acetylmannosamine 6-phosphate epimerase, EC 5.1.3.9
   N-Acetyl-D-mannosamine 6-phosphate ⇌ N-Acetyl-D-glucosamine 6-phosphate  (cytosol)

22. N-Acetylneuraminate lyase, EC 4.1.3.3
   N-Acetylneuraminate → N-Acetyl-D-mannosamine + Pyruvate  (cytosol)
   Genes: SEED_fig_6666666_289143_peg_4637 or SEED_fig_6666666_289143_peg_59

23. N-acetyl-D-mannosamine kinase, EC 2.7.1.60
   N-Acetyl-D-mannosamine + ATP → N-Acetyl-D-mannosamine 6-phosphate + ADP + H+  (cytosol)

24. Alcohol dehydrogenase (methanol), EC 1.1.1.244
   Methanol + Nicotinamide adenine dinucleotide ⇌ Formaldehyde + H+ + Nicotinamide adenine dinucleotide - reduced  (cytosol)
   Genes: SEED_fig_6666666_289143_peg_2283

25. Alcohol dehydrogenase (glycerol), EC 1.1.1.72
   D-Glyceraldehyde + H+ + Nicotinamide adenine dinucleotide - reduced ⇌ Glycerol + Nicotinamide adenine dinucleotide  (cytosol)
   Genes: SEED_fig_6666666_289143_peg_1611 or (SEED_fig_6666666_289143_peg_2283 and SEED_fig_6666666_289143_peg_3389)

26. Glycerol kinase, EC 2.7.1.30
   ATP + Glycerol → ADP + Glycerol 3-phosphate + H+  (cytosol)
   Genes: SEED_fig_6666666_289143_peg_258

27. Glycerol-3-phosphatase, EC 3.1.3.21
   Glycerol 3-phosphate + H2O → Glycerol + Phosphate  (cytosol)
   Genes: SEED_fig_6666666_289143_peg_3129

28. Alcohol dehydrogenase (butanol), EC 1.1.1, 1.1.1.-
   Nicotinamide adenine dinucleotide + Butanol ⇌ Butanal + H+ + Nicotinamide adenine dinucleotide - reduced  (cytosol)
   Genes: SEED_fig_6666666_289143_peg_1611 or SEED_fig_6666666_289143_peg_2283

29. Aldehyde dehydrogenase (propanal, NADP)
   H2O + Nicotinamide adenine dinucleotide phosphate + Propanal → 2 H+ + Nicotinamide adenine dinucleotide phosphate - reduced + Propionate (n-C3:0)  (cytosol)
   Genes: SEED_fig_6666666_289143_peg_350

30. Acetate-CoA ligase (ADP-forming), EC 6.2.1.13
   ATP + Coenzyme A + Propionate (n-C3:0) → ADP + Phosphate + Propanoyl-CoA  (cytosol)
   Genes: SEED_fig_6666666_289143_peg_2926

31. Phosphate acetyltransferase, EC 2.3.1.8
   Phosphate + Propanoyl-CoA → Coenzyme A + Propanoyl phosphate  (cytosol)
   Genes: SEED_fig_6666666_289143_peg_4327

32. Propionate kinase, EC 2.7.2.15
   ADP + Propanoyl phosphate ⇌ ATP + Propionate (n-C3:0)  (cytosol)
   Genes: SEED_fig_6666666_289143_peg_4326

33. Allantoate amidohydrolase, EC 3.5.3.9
   Allantoate + 2 H+ + 2 H2O → CO2 + 2 Ammonium + (-)-Ureidoglycolate  (cytosol)

34. Altronate hydrolase, EC 4.2.1.7
   D-Altronate → 2-Dehydro-3-deoxy-D-gluconate + H2O  (cytosol)
   Genes: SEED_fig_6666666_289143_peg_3670 or SEED_fig_6666666_289143_peg_4212

35. 2-dehydro-3-deoxygluconokinase, EC 2.7.1.45
   2-Dehydro-3-deoxy-D-gluconate + ATP → 2-Dehydro-3-deoxy-D-gluconate 6-phosphate + ADP + H+  (cytosol)
   Genes: SEED_fig_6666666_289143_peg_4732

36. L-fucose isomerase, EC 5.3.1.3
   D Arabinose ⇌ D-Ribulose  (cytosol)
   Genes: SEED_fig_6666666_289143_peg_1823 or SEED_fig_6666666_289143_peg_3728

37. L-arabinose isomerase, EC 5.3.1.4
   L-Arabinose ⇌ L-Ribulose  (cytosol)

38. L-ribulokinase (L-ribulose), EC 2.7.1.16
   ATP + L-Ribulose → ADP + H+ + L-Ribulose 5-phosphate  (cytosol)
   Genes: SEED_fig_6666666_289143_peg_3729

39. L-ribulose-phosphate 4-epimerase, EC 5.1.3.4
   L-Ribulose 5-phosphate ⇌ D-Xylulose 5-phosphate  (cytosol)

40. Acetyl-CoA:butyrate-CoA transferase, EC 2.8.3.8
   Acetyl-CoA + Butyrate (n-C4:0) → Acetate + Butanoyl-CoA  (cytosol)
   Genes: SEED_fig_6666666_289143_peg_3475

41. 3,5-cyclic-nucleotide phosphodiesterase
   H2O + Cyclic diguanosine monophosphate → H+ + 5-Phosphoguanylyl(3->5)guanosine  (cytosol)
   Genes: SEED_fig_6666666_289143_peg_2945 or SEED_fig_6666666_289143_peg_4296 or SEED_fig_6666666_289143_peg_4310

42. Deoxyribokinase, EC 2.7.1.15
   ATP + Deoxyribose → 2-Deoxy-D-ribose 5-phosphate + ADP + H+  (cytosol)

43. Deoxyribose-phosphate aldolase, EC 4.1.2.4
   2-Deoxy-D-ribose 5-phosphate → Acetaldehyde + Glyceraldehyde 3-phosphate  (cytosol)
   Genes: SEED_fig_6666666_289143_peg_602

44. Aldehyde dehydrogenase (acetaldehyde, NAD), EC 1.2.1.5
   Acetaldehyde + H2O + Nicotinamide adenine dinucleotide → Acetate + 2 H+ + Nicotinamide adenine dinucleotide - reduced  (cytosol)
   Genes: SEED_fig_6666666_289143_peg_1008 or SEED_fig_6666666_289143_peg_1632 or SEED_fig_6666666_289143_peg_2740 or SEED_fig_6666666_289143_peg_350 or SEED_fig_6666666_289143_peg_518

45. Aldehyde dehydrogenase (acetaldehyde, NADP), EC 1.2.1.5
   Acetaldehyde + H2O + Nicotinamide adenine dinucleotide phosphate → Acetate + 2 H+ + Nicotinamide adenine dinucleotide phosphate - reduced  (cytosol)
   Genes: SEED_fig_6666666_289143_peg_350

46. D(-)-tartrate dehydratase, EC 4.2.1.81
   D-tartrate → H2O + Oxaloacetate  (cytosol)
   Genes: SEED_fig_6666666_289143_peg_3195

47. L-fucose isomerase, EC 5.3.1.3
   L-Fucose ⇌ L-fuculose  (cytosol)
   Genes: SEED_fig_6666666_289143_peg_3728

48. L-fuculokinase, EC 2.7.1.51
   ATP + L-fuculose → ADP + L-Fuculose 1-phosphate + H+  (cytosol)

49. Galactonate dehydratase, EC 4.2.1.6
   D-Galactonate → 2-Dehydro-3-deoxy-D-galactonate + H2O  (cytosol)
   Genes: SEED_fig_6666666_289143_peg_1915

50. 2-dehydro-3-deoxygalactonokinase, EC 2.7.1.58
   2-Dehydro-3-deoxy-D-galactonate + ATP → 2-Dehydro-3-deoxy-D-galactonate 6-phosphate + ADP + H+  (cytosol)
   Genes: SEED_fig_6666666_289143_peg_1553 or SEED_fig_6666666_289143_peg_3907

51. A-galactosidase (melibiose), EC 3.2.1.22
   H2O + Melibiose → D-Galactose + D-Glucose  (cytosol)
   Genes: SEED_fig_6666666_289143_peg_2246

52. Galactokinase, EC 2.7.1.6
   ATP + D-Galactose ⇌ ADP + Alpha-D-Galactose 1-phosphate + H+  (cytosol)
   Genes: SEED_fig_6666666_289143_peg_4362

53. UDPglucose--hexose-1-phosphate uridylyltransferase, EC 2.7.7.12
   Alpha-D-Galactose 1-phosphate + UDPglucose ⇌ D-Glucose 1-phosphate + UDPgalactose  (cytosol)
   Genes: SEED_fig_6666666_289143_peg_4363

54. Phosphoglucomutase, EC 5.4.2.5
   D-Glucose 1-phosphate ⇌ D-Glucose 6-phosphate  (cytosol)
   Genes: SEED_fig_6666666_289143_peg_3418 or SEED_fig_6666666_289143_peg_4657

55. Alpha,alpha-trehalose-phosphate synthase (UDP-forming), EC 2.4.1.15
   D-Glucose 6-phosphate + UDPglucose → H+ + Alpha,alpha'-Trehalose 6-phosphate + UDP  (cytosol)
   Genes: SEED_fig_6666666_289143_peg_959

56. Trehalose-6-phosphate hydrolase, EC 3.2.1.93
   H2O + Alpha,alpha'-Trehalose 6-phosphate → D-Glucose 6-phosphate + D-Glucose  (cytosol)
   Genes: SEED_fig_6666666_289143_peg_254

57. Trehalose-phosphatase, EC 3.1.3.12
   H2O + Alpha,alpha'-Trehalose 6-phosphate → Phosphate + Trehalose  (cytosol)
   Genes: SEED_fig_6666666_289143_peg_959

58. Maltose trehalose isomerase, EC 5.4.99.16
   Trehalose ⇌ Maltose  (cytosol)

59. UDPglucose 4-epimerase, EC 5.1.3.2
   UDPglucose ⇌ UDPgalactose  (cytosol)
   Genes: SEED_fig_6666666_289143_peg_1727 or SEED_fig_6666666_289143_peg_2734 or SEED_fig_6666666_289143_peg_2779 or SEED_fig_6666666_289143_peg_2781 or SEED_fig_6666666_289143_peg_2795 or SEED_fig_6666666_289143_peg_3404

60. Glucarate dehydratase, EC 4.2.1.40
   D-Glucarate → 5-Dehydro-4-deoxy-D-glucarate + H2O  (cytosol)

61. 5-dehydro-4-deoxyglucarate aldolase, EC 4.1.2.20
   5-Dehydro-4-deoxy-D-glucarate → 2-Hydroxy-3-oxopropanoate + Pyruvate  (cytosol)
   Genes: SEED_fig_6666666_289143_peg_4110

62. Hydroxypyruvate isomerase, EC 5.3.1.22
   Hydroxypyruvate ⇌ 2-Hydroxy-3-oxopropanoate  (cytosol)
   Genes: SEED_fig_6666666_289143_peg_3574

63. Glucuronate isomerase (D-glucuronate), EC 5.3.1.12
   D-Glucuronate ⇌ D-Fructuronate  (cytosol)
   Genes: SEED_fig_6666666_289143_peg_1618

64. Mannonate oxidoreductase, EC 1.1.1.57
   D-Mannonate + Nicotinamide adenine dinucleotide ⇌ D-Fructuronate + H+ + Nicotinamide adenine dinucleotide - reduced  (cytosol)
   Genes: SEED_fig_6666666_289143_peg_4624

65. Glucuronate isomerase (D-galacturonate), EC 5.3.1.12
   D-Galacturonate ⇌ D-Tagaturonate  (cytosol)
   Genes: SEED_fig_6666666_289143_peg_1618

66. Tagaturonate reductase, EC 1.1.1.58
   D-Altronate + Nicotinamide adenine dinucleotide ⇌ H+ + Nicotinamide adenine dinucleotide - reduced + D-Tagaturonate  (cytosol)
   Genes: SEED_fig_6666666_289143_peg_3671

67. Hydroxypyruvate reductase (NADH), EC 1.1.1.81
   H+ + Hydroxypyruvate + Nicotinamide adenine dinucleotide - reduced → (R)-Glycerate + Nicotinamide adenine dinucleotide  (cytosol)
   Genes: SEED_fig_6666666_289143_peg_4109 or SEED_fig_6666666_289143_peg_4332 or SEED_fig_6666666_289143_peg_4558 or SEED_fig_6666666_289143_peg_944

68. Acetyl-CoA:hexanoate-CoA transferase, EC 2.8.3.8
   Acetyl-CoA + Hexanoate (n-C6:0) → Acetate + Hexanoyl-CoA (n-C6:0CoA)  (cytosol)
   Genes: SEED_fig_6666666_289143_peg_3475

69. L-idonate 5-dehydrogenase, EC 1.1.1.366
   5-Dehydro-D-gluconate + H+ + Nicotinamide adenine dinucleotide - reduced ⇌ L-Idonate + Nicotinamide adenine dinucleotide  (cytosol)
   Genes: SEED_fig_6666666_289143_peg_2661

70. L-indonate 5-dehydrogenase (NADP), EC 1.1.1.264
   5-Dehydro-D-gluconate + H+ + Nicotinamide adenine dinucleotide phosphate - reduced → L-Idonate + Nicotinamide adenine dinucleotide phosphate  (cytosol)
   Genes: SEED_fig_6666666_289143_peg_2661

71. Ketoinositol reductase
   Myo-Inositol + Nicotinamide adenine dinucleotide phosphate ⇌ H+ + Nicotinamide adenine dinucleotide phosphate - reduced + 2-Inosose  (cytosol)
   Genes: SEED_fig_6666666_289143_peg_1602 or SEED_fig_6666666_289143_peg_4809

72. B-galactosidase, EC 3.2.1.23
   H2O + Lactose → D-Galactose + D-Glucose  (cytosol)
   Genes: SEED_fig_6666666_289143_peg_2652

73. B-galactosidase, EC 3.2.1.23
   H2O + Lactose → D-Galactose + D-Glucose  (periplasm)

74. Maltodextrin glucosidase (maltoheptaose), EC 3.2.1.20
   H2O + Maltoheptaose → D-Glucose + Maltohexaose  (cytosol)
   Genes: SEED_fig_6666666_289143_peg_2246

75. Maltodextrin glucosidase (maltohexaose), EC 3.2.1.20
   H2O + Maltohexaose → D-Glucose + Maltopentaose  (cytosol)
   Genes: SEED_fig_6666666_289143_peg_2246

76. Maltodextrin glucosidase (maltopentaose), EC 3.2.1.74
   H2O + Maltopentaose → D-Glucose + Maltotetraose  (cytosol)
   Genes: SEED_fig_6666666_289143_peg_2246

77. Maltodextrin glucosidase (maltotetraose)
   H2O + Maltotetraose → D-Glucose + Maltotriose  (cytosol)
   Genes: SEED_fig_6666666_289143_peg_2246

78. Maltodextrin glucosidase (maltotriose), EC 3.2.1.20
   H2O + Maltotriose → D-Glucose + Maltose  (cytosol)
   Genes: SEED_fig_6666666_289143_peg_2246

79. Methylmalonyl-CoA mutase
   Succinyl-CoA → (S)-Methylmalonyl-CoA  (cytosol)
   Genes: SEED_fig_6666666_289143_peg_2127

80. Methylmalonyl-CoA decarboxylase, EC 4.1.1.9
   H+ + (S)-Methylmalonyl-CoA → CO2 + Propanoyl-CoA  (cytosol)

81. Methylmalonyl-CoA epimerase, EC 5.1.99.1
   (R)-Methylmalonyl-CoA ⇌ (S)-Methylmalonyl-CoA  (cytosol)
   Genes: SEED_fig_6666666_289143_peg_1942

82. Methylmalonyl-CoA mutase, EC 5.4.99.2
   Succinyl-CoA → (R)-Methylmalonyl-CoA  (cytosol)
   Genes: SEED_fig_6666666_289143_peg_2127 or SEED_fig_6666666_289143_peg_2968

83. D-mannonate hydrolyase, EC 4.2.1.8
   D-Mannonate → 2-Dehydro-3-deoxy-D-gluconate + H2O  (cytosol)
   Genes: SEED_fig_6666666_289143_peg_2521 or SEED_fig_6666666_289143_peg_4734

84. 3-oxoacid CoA-transferase (Succinyl-CoA: 3-methylbutanoate)
   Succinyl-CoA + 3-Methylbutanoic acid ⇌ Succinate + Isovaleryl-CoA  (cytosol)

85. 4-methyl-2-oxopentaoate dehydrogenase (ferredoxin)
   4-Methyl-2-oxopentanoate + Coenzyme A + Ferredoxin (oxidized form 4:2) ⇌ CO2 + H+ + Isovaleryl-CoA + Ferredoxin (reduced form 4:2)  (cytosol)

86. Phosphofructokinase, EC 2.7.1.56
   ATP + D-Tagatose 6-phosphate → ADP + H+ + D-Tagatose 1,6-biphosphate  (cytosol)
   Genes: SEED_fig_6666666_289143_peg_4330 or SEED_fig_6666666_289143_peg_4713

87. Phosphoglycolate phosphatase, EC 3.1.3.18
   2-Phosphoglycolate + H2O → Glycolate + Phosphate  (cytosol)
   Genes: SEED_fig_6666666_289143_peg_2282 or SEED_fig_6666666_289143_peg_4941

88. Phosphomannomutase, EC 5.4.2.8
   D-Mannose 1-phosphate ⇌ D-Mannose 6-phosphate  (cytosol)
   Genes: SEED_fig_6666666_289143_peg_4133 or SEED_fig_6666666_289143_peg_4197

89. Mannose 6-phosphate phosphatase
   H2O + D-Mannose 6-phosphate → D-Mannose + Phosphate  (cytosol)
   Genes: SEED_fig_6666666_289143_peg_3129

90. Hexokinase (D-mannose:ATP), EC 2.7.1.7
   ATP + D-Mannose → ADP + H+ + D-Mannose 6-phosphate  (cytosol)

91. Ribose 5-phosphate phosphatase
   H2O + Alpha-D-Ribose 5-phosphate → Phosphate + D-Ribose  (cytosol)
   Genes: SEED_fig_6666666_289143_peg_3129

92. L-rhamnose isomerase, EC 5.3.1.14
   L-Rhamnose ⇌ L-Rhamnulose  (cytosol)
   Genes: SEED_fig_6666666_289143_peg_2618

93. Rhamnulokinase, EC 2.7.1.5
   ATP + L-Rhamnulose → ADP + H+ + L-Rhamnulose 1-phosphate  (cytosol)

94. Sucrose hydrolyzing enzyme, EC 3.2.1.48
   H2O + Sucrose → D-Fructose + D-Glucose  (cytosol)

95. Xylose isomerase, EC 5.3.1.5
   D-Xylose ⇌ D-Xylulose  (cytosol)
   Genes: SEED_fig_6666666_289143_peg_1644

96. Xylulokinase, EC 2.7.1.17
   ATP + D-Xylulose → ADP + H+ + D-Xylulose 5-phosphate  (cytosol)
   Genes: SEED_fig_6666666_289143_peg_1643 or SEED_fig_6666666_289143_peg_3729

97. L-xylulokinase, EC 2.7.1.53
   ATP + L-Xylulose → ADP + H+ + L-Xylulose 5-phosphate  (cytosol)
   Genes: SEED_fig_6666666_289143_peg_3729

98. L-xylulose 5-phosphate 3-epimerase, EC 5.1.3.22
   L-Xylulose 5-phosphate → L-Ribulose 5-phosphate  (cytosol)

Genes: SEED_fig_6666666_289143_peg_1952, SEED_fig_6666666_289143_peg_2198, SEED_fig_6666666_289143_peg_2926, SEED_fig_6666666_289143_peg_2937, SEED_fig_6666666_289143_peg_4637, SEED_fig_6666666_289143_peg_59, SEED_fig_6666666_289143_peg_3980, SEED_fig_6666666_289143_peg_2283, SEED_fig_6666666_289143_peg_1611, SEED_fig_6666666_289143_peg_3389, SEED_fig_6666666_289143_peg_1008, SEED_fig_6666666_289143_peg_1632, SEED_fig_6666666_289143_peg_2740, SEED_fig_6666666_289143_peg_350, SEED_fig_6666666_289143_peg_518, SEED_fig_6666666_289143_peg_870, SEED_fig_6666666_289143_peg_3670, SEED_fig_6666666_289143_peg_4212, SEED_fig_6666666_289143_peg_1823, SEED_fig_6666666_289143_peg_3728, SEED_fig_6666666_289143_peg_3475, SEED_fig_6666666_289143_peg_2945, SEED_fig_6666666_289143_peg_4296, SEED_fig_6666666_289143_peg_4310, SEED_fig_6666666_289143_peg_1553, SEED_fig_6666666_289143_peg_3907, SEED_fig_6666666_289143_peg_4732, SEED_fig_6666666_289143_peg_4110, SEED_fig_6666666_289143_peg_4646, SEED_fig_6666666_289143_peg_602, SEED_fig_6666666_289143_peg_3195, SEED_fig_6666666_289143_peg_3129, SEED_fig_6666666_289143_peg_507, SEED_fig_6666666_289143_peg_4735, SEED_fig_6666666_289143_peg_1915, SEED_fig_6666666_289143_peg_4362, SEED_fig_6666666_289143_peg_2246, SEED_fig_6666666_289143_peg_258, SEED_fig_6666666_289143_peg_3057, SEED_fig_6666666_289143_peg_1618, SEED_fig_6666666_289143_peg_2496, SEED_fig_6666666_289143_peg_525, SEED_fig_6666666_289143_peg_3574, SEED_fig_6666666_289143_peg_4109, SEED_fig_6666666_289143_peg_4332, SEED_fig_6666666_289143_peg_4558, SEED_fig_6666666_289143_peg_944, SEED_fig_6666666_289143_peg_2661, SEED_fig_6666666_289143_peg_1602, SEED_fig_6666666_289143_peg_4809, SEED_fig_6666666_289143_peg_2652, SEED_fig_6666666_289143_peg_3194, SEED_fig_6666666_289143_peg_4624, SEED_fig_6666666_289143_peg_1942, SEED_fig_6666666_289143_peg_2127, SEED_fig_6666666_289143_peg_2968, SEED_fig_6666666_289143_peg_2521, SEED_fig_6666666_289143_peg_4734, SEED_fig_6666666_289143_peg_4330, SEED_fig_6666666_289143_peg_4713, SEED_fig_6666666_289143_peg_2282, SEED_fig_6666666_289143_peg_4941, SEED_fig_6666666_289143_peg_3418, SEED_fig_6666666_289143_peg_4657, SEED_fig_6666666_289143_peg_4133, SEED_fig_6666666_289143_peg_4197, SEED_fig_6666666_289143_peg_4326, SEED_fig_6666666_289143_peg_4327, SEED_fig_6666666_289143_peg_3729, SEED_fig_6666666_289143_peg_2618, SEED_fig_6666666_289143_peg_3671, SEED_fig_6666666_289143_peg_254, SEED_fig_6666666_289143_peg_959, SEED_fig_6666666_289143_peg_1727, SEED_fig_6666666_289143_peg_2734, SEED_fig_6666666_289143_peg_2779, SEED_fig_6666666_289143_peg_2781, SEED_fig_6666666_289143_peg_2795, SEED_fig_6666666_289143_peg_3404, SEED_fig_6666666_289143_peg_4363, SEED_fig_6666666_289143_peg_1644, SEED_fig_6666666_289143_peg_1643

Subsystem: Alternate Carbon Metabolism